Cardiolipin Biosynthesis CL(20:4(5Z,8Z,11Z,14Z)/16:1(9Z)/16:0/16:1(9Z)) (SMP0688724)

Organism: Rattus norvegicus
Category: Metabolite Pathway / Metabolic
Propagated by homology from SMP0236387

Description
Cardiolipin (CL) is an important component of the inner mitochondrial membrane where it constitutes about 20% of the total lipid composition. It is essential for the optimal function of numerous enzymes that are involved in mitochondrial energy metabolism (Wikipedia). Cardiolipin biosynthesis occurs mainly in the mitochondria, but there also exists an alternative synthesis route for CDP-diacylglycerol that takes place in the endoplasmic reticulum. This second route may supplement this pathway. All membrane-localized enzymes are coloured dark green in the image. First, dihydroxyacetone phosphate (or glycerone phosphate) from glycolysis is used by the cytosolic enzyme glycerol-3-phosphate dehydrogenase [NAD(+)] to synthesize sn-glycerol 3-phosphate. Second, the mitochondrial outer membrane enzyme glycerol-3-phosphate acyltransferase esterifies an acyl-group to the sn-1 position of sn-glycerol 3-phosphate to form 1-acyl-sn-glycerol 3-phosphate (lysophosphatidic acid or LPA). Third, the enzyme 1-acyl-sn-glycerol-3-phosphate acyltransferase converts LPA into phosphatidic acid (PA or 1,2-diacyl-sn-glycerol 3-phosphate) by esterifying an acyl-group to the sn-2 position of the glycerol backbone. PA is then transferred to the inner mitochondrial membrane to continue cardiolipin synthesis. Fourth, magnesium-dependent phosphatidate cytidylyltransferase catalyzes the conversion of PA into CDP-diacylglycerol. Fifth, CDP-diacylglycerol--glycerol-3-phosphate 3-phosphatidyltransferase synthesizes phosphatidylglycerophosphate (PGP). Sixth, phosphatidylglycerophosphatase and protein-tyrosine phosphatase dephosphorylates PGP to form phosphatidylglycerol (PG). Last, cardiolipin synthase catalyzes the synthesis of cardiolipin by transferring a phosphatidyl group from a second CDP-diacylglycerol to PG. It requires a divalent metal cation cofactor.

References
PMID 15057822, PMID 22673903, PMID 15489334, PMID 15632090